One subsystem of bin7.fa_assembly.RAST.mdl (vicru93/Community-scale-metabolic-modelling-in-AD), a genome-scale metabolic model of an organism or community that the file does not name: 3 reactions and 26 genes.
The model file names no subsystems; reactions are grouped by the subsystem or pathway that their identifiers have in BiGG, VMH, KEGG or MetaCyc, so a group may be only a fragment of its pathway.

reaction | equation | compartment | EC | gene rule | PMID
Butanoyl-CoA:acetate CoA-transferase | Acetate + Butyryl-CoA -> Acetyl-CoA + Butyrate | cytosol | 2.8.3.8 | bin7.fa_assembly.RAST.CDS.51 and bin7.fa_assembly.RAST.CDS.51_mRNA | -
Acetoacetate:CoA ligase (AMP-forming) | ATP + CoA + Acetoacetate -> PPi + AMP + H+ + Acetoacetyl-CoA | cytosol | 6.2.1.16 | (bin7.fa_assembly.RAST.CDS.1663 and bin7.fa_assembly.RAST.CDS.285_mRNA and bin7.fa_assembly.RAST.CDS.1472 and bin7.fa_assembly.RAST.CDS.1261_mRNA and bin7.fa_assembly.RAST.CDS.1261 and bin7.fa_assembly.RAST.CDS.875_mRNA and bin7.fa_assembly.RAST.CDS.1599 and bin7.fa_assembly.RAST.CDS.1471_mRNA and bin7.fa_assembly.RAST.CDS.1448_mRNA and bin7.fa_assembly.RAST.CDS.1448 and bin7.fa_assembly.RAST.CDS.1287_mRNA and bin7.fa_assembly.RAST.CDS.1599_mRNA and bin7.fa_assembly.RAST.CDS.1663_mRNA and bin7.fa_assembly.RAST.CDS.1095 and bin7.fa_assembly.RAST.CDS.285 and bin7.fa_assembly.RAST.CDS.1472_mRNA and bin7.fa_assembly.RAST.CDS.566_mRNA and bin7.fa_assembly.RAST.CDS.1376_mRNA and bin7.fa_assembly.RAST.CDS.1471 and bin7.fa_assembly.RAST.CDS.1287 and bin7.fa_assembly.RAST.CDS.1376 and bin7.fa_assembly.RAST.CDS.566 and bin7.fa_assembly.RAST.CDS.875) or bin7.fa_assembly.RAST.CDS.1095 | -
Vinylacetyl-CoA delta3-delta2-isomerase | 3-Butenoyl-CoA <-> Crotonyl-CoA | cytosol | 5.3.3.3 | bin7.fa_assembly.RAST.CDS.1325 | -

Subsystem: Butanoate metabolism